Methionine Metabolism in Escherichia coli UTI89
Subsystem of Escherichia coli UTI89 UPEC (Bhagyasri20/ScRNA_seq), a genome-scale metabolic model of Escherichia coli UTI89. It holds 8 reactions and 9 genes.
The model file names no subsystems; reactions are grouped by the subsystem or pathway that their identifiers have in BiGG, VMH, KEGG or MetaCyc, so a group may be only a fragment of its pathway.

1. Homoserine O-succinyltransferase (HSST), EC 2.3.1.46
   L-homoserine + Succinyl-CoA → Coenzyme A + O-Succinyl-L-homoserine  (cytosol)
   Genes: 364106.8.4453.peg
   Rhea 22008, 22009; KEGG R01777; MetaNetX MNXR188241

2. O-succinylhomoserine lyase (H2S), irreversible (SHSL2), EC 2.5.1.-, 2.5.1.48
   Hydrosulfide + O-Succinyl-L-homoserine → L-homocysteine + Succinate  (cytosol)
   Genes: 364106.8.peg.4413
   Rhea 27826, 27827; KEGG R01288; MetaNetX MNXR104382

3. Methionine Synthase (METS), EC 2.1.1.13
   5-Methyltetrahydrofolate + L-homocysteine → L-methionine + 5,6,7,8-Tetrahydrofolate  (cytosol)
   Genes: 364106.8.4458.peg
   MetaNetX MNXR206076

4. Methionine Adenosyltransferase (METAT), EC 2.5.1.6
   ATP-energy + Water + L-methionine → S-Adenosyl-L-methionine + Hydrogenphosphate + Diphosphate  (cytosol)
   Genes: 364106.8.peg.3304
   Rhea 21080, 21081; KEGG R00177; MetaNetX MNXR198486

5. Cystathionine Beta-Synthase (CYSTS), EC 4.2.1.22
   L-homocysteine + L-serine → L-cystathionine + Water  (cytosol)
   Genes: 364106.8.2754_5.peg or 364106.8.2760_7.peg
   Rhea 10112, 10113; KEGG R01290; MetaNetX MNXR97019

6. Cystathionine b-lyase (CYSTL), EC 4.4.1.8
   L-cystathionine + Water → L-homocysteine + Ammonium + Pyruvate  (cytosol)
   Genes: 364106.8.3397_18.peg
   Rhea 13965, 13966; KEGG R01286; MetaNetX MNXR96469

7. O-Acetyl-L-homoserine succinate-lyase (adding cysteine) (METB1), EC 2.5.1.48
   O-Acetyl-L-homoserine + L-cysteine → Acetate + L-cystathionine  (cytosol)
   Genes: 364106.8.4413.peg
   Rhea 30931, 30932; KEGG R03217; MetaNetX MNXR152931

8. S-ribosylhomocysteine cleavage enzyme (RHCCE), EC 4.4.1.21
   S-Ribosyl-L-homocysteine → 4,5-dihydroxy-2,3-pentanedione + L-homocysteine  (cytosol)
   Genes: 364106.8.peg.3033
   MetaNetX MNXR146294